One subsystem of AGORA2 Helicobacter pylori F32, a genome-scale metabolic model of Helicobacter pylori F32, version 2.01: 21 reactions and 20 genes.
Reactions are grouped by the subsystem they have in other AGORA2 strains.

reaction | equation | compartment | EC | gene rule | PMID
Acetyl Coenzyme A Synthetase | Acetate + ATP + CoA → Acetyl-CoA + AMP + Diphosphate | cytoplasm | 6.2.1.1 | HPF32_RS04630 or WP_001175389.1 | -
pyruvate dehydrogenase (dihydrolipoamide) reversible | S-Acetyldihydrolipoamide + CoA ⇌ Acetyl-CoA + dihydrolipoamide | cytoplasm | 2.3.1.12 | - | -
pyruvate dehydrogenase (dihydrolipoamide dehydrogenase) | dihydrolipoamide + NAD+ → H+ + lipoamide + NADH | cytoplasm | 1.8.1.4 | - | -
pyruvate dehydrogenase (lipoamide) | H+ + lipoamide + Pyruvate → S-Acetyldihydrolipoamide + CO2 | cytoplasm | 1.2.4.1 | - | -
alcohol dehydrogenase (ethanol) | Ethanol + NAD+ ⇌ Acetaldehyde + H+ + NADH | cytoplasm | 1.1.1.1, 1.1.1.71 | HPF32_RS05335 or HPF32_RS05335 | -
Enolase | D-Glycerate 2-phosphate ⇌ H2O + Phosphoenolpyruvate | cytoplasm | 4.2.1.11 | 102608.4.176_3.peg | -
Fructose-Bisphosphate Aldolase | D-Fructose 1,6-bisphosphate ⇌ Dihydroxyacetone phosphate + Glyceraldehyde 3-phosphate | cytoplasm | 4.1.2.13 | 102608.4.198_5.peg | -
Triose-Phosphate Isomerase | Dihydroxyacetone phosphate ⇌ Glyceraldehyde 3-phosphate | cytoplasm | 5.3.1.1 | 102608.4.217_45.peg | -
Glyceraldehyde-3-Phosphate Dehydrogenase | Glyceraldehyde 3-phosphate + NAD+ + phosphate ⇌ 3-Phospho-D-glyceroyl phosphate + H+ + NADH | cytoplasm | 1.2.1.12, 1.2.1.59 | 102608.4.462_11.peg or 102608.4.62_11.peg | -
Diphosphoglyceromutase | 3-Phospho-D-glyceroyl phosphate ⇌ 2,3-bisphosphonato-D-glycerate(5-) + H+ | cytoplasm | 5.4.2.4 | HPF32_RS06225 | -
Phosphoglycerate Kinase | 3-Phospho-D-glycerate + ATP ⇌ 3-Phospho-D-glyceroyl phosphate + ADP | cytoplasm | 2.7.2.3 | 102608.4.63_30.peg | -
Fructose-Bisphosphatase | D-Fructose 1,6-bisphosphate + H2O → D-Fructose 6-phosphate + phosphate | cytoplasm | 3.1.3.11 | 102608.4.1528_8.peg | -
beta-D-Glucose 6-phosphate ketol-isomerase | beta-D-glucose 6-phosphate ⇌ D-Fructose 6-phosphate | cytoplasm | 5.3.1.9 | HPF32_RS05645 or WP_000957594.1 | -
Glucose-6-Phosphate Isomerase | D-Glucose 6-phosphate ⇌ D-Fructose 6-phosphate | cytoplasm | 5.3.1.9 | 102608.4.1167_27.peg | -
Hexokinase (D-Glucose:ATP) | ATP + D-glucose → ADP + D-Glucose 6-phosphate + H+ | cytoplasm | 2.7.1.1, 2.7.1.2 | HPF32_RS05330 or WP_001126871.1 | -
alpha-D-Glucose 6-phosphate ketol-isomerase | D-Glucose 6-phosphate ⇌ beta-D-glucose 6-phosphate | cytoplasm | 5.3.1.9 | HPF32_RS05645 or WP_000957594.1 | -
Phosphoglucomutase | D-Glucose 1-phosphate ⇌ D-Glucose 6-phosphate | cytoplasm | 5.4.2.2, 5.4.2.5, 5.4.2.8 | HPF32_RS06225 | -
ATPD-glucose 6-phosphotransferase | ATP + beta D-glucose → ADP + beta-D-glucose 6-phosphate + H+ | cytoplasm | 2.7.1.1 | WP_001126871.1 or HPF32_RS05330 | -
Phosphofructokinase | ATP + D-Tagatose 6-phosphate → ADP + H+ + D-Tagatose 1,6-biphosphate | cytoplasm | 2.7.1.11 | WP_000542941.1 | -
Phosphoglycerate Mutase | D-Glycerate 2-phosphate ⇌ 3-Phospho-D-glycerate | cytoplasm | 5.4.2.1, 5.4.2.11, 5.4.2.12 | 102608.4.413_34.peg | -
phosphoenolpyruvate synthase | ATP + H2O + Pyruvate → AMP + 2 H+ + Phosphoenolpyruvate + phosphate | cytoplasm | 2.7.9.2 | WP_001269094.1 or HPF32_RS00670 | -

Subsystem: Glycolysis/gluconeogenesis